Arginine and proline metabolism in Escherichia coli 042
Subsystem of Escherichia_31 (cgj-tang/MAMBO_MCMC_run), a genome-scale metabolic model of Escherichia coli 042. It holds 33 reactions and 40 genes.
The model file names no subsystems; reactions are grouped by the subsystem or pathway that their identifiers have in BiGG, VMH, KEGG or MetaCyc, so a group may be only a fragment of its pathway.

reaction | equation | compartment | EC | gene rule | PMID
rxn02090_c0: Creatinine iminohydrolase | H2O + H+ + Creatinine <=> NH3 + N-Methylhydantoin | cytosol_0 | 3.5.4.1, 3.5.4.21 | fig|216592.3.peg.1454 | -
rxn01635_c0: 1-Pyrroline-4-hydroxy-2-carboxylate aminohydrolase (decyclizing) | NH3 + 2,5-Dioxopentanoate => H2O + H+ + 1-Pyrroline-4-hydroxy-2-carboxylate | cytosol_0 | 3.5.4.22 | fig|216592.3.peg.473 | -
rxn05127_c0: gamma-glutamyl-gamma aminobutyric acid dehydrogenase | H2O + NADP + gamma-glutamyl-gamma-butyraldehyde => NADPH + 2 H+ + gamma-Glutamyl-GABA | cytosol_0 | 1.2.1.- | (fig|216592.3.peg.1480) or (fig|216592.3.peg.3844) | -
rxn09188_c0: Proline dehydrogenase | FAD + L-Proline <=> FADH2 + 1-Pyrroline-5-carboxylate | cytosol_0 | 1.5.99.8 | fig|216592.3.peg.1127 | -
rxn00931_c0: L-Proline:NADP+ 5-oxidoreductase | NADP + L-Proline <=> NADPH + 2 H+ + 1-Pyrroline-5-carboxylate | cytosol_0 | 1.5.1.2 | fig|216592.3.peg.440 | -
rxn00929_c0: L-Proline:NAD+ 5-oxidoreductase | NAD + L-Proline <=> NADH + 2 H+ + 1-Pyrroline-5-carboxylate | cytosol_0 | 1.5.1.2 | fig|216592.3.peg.440 | -
rxn01637_c0: N2-Acetyl-L-ornithine:2-oxoglutarate aminotransferase | 2-Oxoglutarate + N-Acetylornithine <=> L-Glutamate + 2-Acetamido-5-oxopentanoate | cytosol_0 | 2.6.1.11 | fig|216592.3.peg.3761 | -
rxn02944_c0: N2-succinyl-L-ornithine:2-oxoglutarate 5-aminotransferase | 2-Oxoglutarate + N2-Succinyl-L-ornithine <=> L-Glutamate + N-Succinyl-L-glutamate 5-semialdehyde | cytosol_0 | 2.6.1.13, 2.6.1.81 | fig|216592.3.peg.1988 | -
rxn00179_c0: ATP:L-glutamate 5-phosphotransferase | ATP + L-Glutamate <=> ADP + L-Glutamyl 5-phosphate | cytosol_0 | 2.7.2.11 | (fig|216592.3.peg.319) or (fig|216592.3.peg.3541) | -
rxn02373_c0: L glutamate 5 semialdehyde NADP 5 oxidoreductase phosphorylating | NADPH + H+ + L-Glutamyl 5-phosphate => NADP + Phosphate + L-Glutamate5-semialdehyde | cytosol_0 | 1.2.1.41 | fig|216592.3.peg.320 | -
rxn02374_c0: L-glutamate 5-semialdehyde dehydratase (spontaneous) | L-Glutamate5-semialdehyde => H2O + H+ + 1-Pyrroline-5-carboxylate | cytosol_0 | - | unknown gene | -
rxn00183_c0: L-Glutamate 5-semialdehyde:NAD+ oxidoreductase | H2O + NAD + L-Glutamate5-semialdehyde => NADH + L-Glutamate + 2 H+ | cytosol_0 | 1.2.1.88, 1.5.1.12 | fig|216592.3.peg.1127 | -
rxn00192_c0: Acetyl-CoA:L-glutamate N-acetyltransferase | Acetyl-CoA + L-Glutamate => CoA + H+ + N-Acetyl-L-glutamate | cytosol_0 | 2.3.1.1 | fig|216592.3.peg.3148 | -
rxn01917_c0: ATP:N-acetyl-L-glutamate 5-phosphotransferase | ATP + N-Acetyl-L-glutamate <=> ADP + n-acetylglutamyl-phosphate | cytosol_0 | 2.7.2.8 | (fig|216592.3.peg.4497) or (fig|216592.3.peg.4497) | -
rxn02465_c0: N acetyl L glutamate 5 semialdehyde NADP 5 oxidoreductase phosphrylating | NADPH + H+ + n-acetylglutamyl-phosphate => NADP + Phosphate + 2-Acetamido-5-oxopentanoate | cytosol_0 | 1.2.1.38 | fig|216592.3.peg.4496 | -
rxn00856_c0: putrescine:2-oxoglutarate aminotransferase | 2-Oxoglutarate + Putrescine <=> L-Glutamate + 4-Aminobutanal | cytosol_0 | 2.6.1.29, 2.6.1.82 | fig|216592.3.peg.3499 | -
rxn00291_c0: N-succinyl-L-glutamate amidohydrolase | H2O + N-Succinyl-L-glutamate <=> L-Glutamate + Succinate | cytosol_0 | 3.5.1.96 | (fig|216592.3.peg.1984) or (fig|216592.3.peg.1984) | -
rxn01851_c0: 4-aminobutanal:NAD+ 1-oxidoreductase | H2O + NAD + 4-Aminobutanal => NADH + 2 H+ + GABA | cytosol_0 | 1.2.1.-, 1.2.1.19, 1.2.1.3 | (fig|216592.3.peg.1632) or (fig|216592.3.peg.3844) or (fig|216592.3.peg.1605) | -
rxn01462_c0: 4-Guanidinobutanoate amidinohydrolase | H2O + 4-Guanidinobutanoate <=> Urea + GABA | cytosol_0 | 3.5.3.7 | fig|216592.3.peg.394 | -
rxn01461_c0: L Arginine 4 aminobutanoate amidinotransferase | L-Arginine + GABA <=> Ornithine + 4-Guanidinobutanoate | cytosol_0 | 2.1.4.1 | (fig|216592.3.peg.9) or (fig|216592.3.peg.943) or (fig|216592.3.peg.2786) or (fig|216592.3.peg.4485) | -
rxn00470_c0: L ornithine carboxy lyase putrescine forming | Ornithine + H+ => CO2 + Putrescine | cytosol_0 | 4.1.1.17 | (fig|216592.3.peg.3308) or (fig|216592.3.peg.3168) | -
rxn00469_c0: N2-Acetyl-L-ornithine amidohydrolase | H2O + N-Acetylornithine <=> Acetate + Ornithine | cytosol_0 | 3.5.1.14, 3.5.1.16 | (fig|216592.3.peg.4495) or ((fig|216592.3.peg.549) or (fig|216592.3.peg.1714)) | -
rxn01019_c0: Carbamoyl-phosphate:L-ornithine carbamoyltransferase | Ornithine + Carbamoylphosphate => Phosphate + H+ + Citrulline | cytosol_0 | 2.1.3.3 | fig|216592.3.peg.4917 | -
rxn03422_c0: N-succinyl-L-glutamate 5-semialdehyde:NAD+ oxidoreductase | H2O + NAD + N-Succinyl-L-glutamate 5-semialdehyde => NADH + 2 H+ + N-Succinyl-L-glutamate | cytosol_0 | 1.2.1.-, 1.2.1.71 | fig|216592.3.peg.1986 | -
rxn02275_c0: 4-Guanidinobutanamide amidohydrolase | H2O + 4-Guanidinobutanamide => NH3 + 4-Guanidinobutanoate | cytosol_0 | 3.5.1.4 | fig|216592.3.peg.250 | -
rxn00405_c0: L arginine carboxy lyase agmatine forming | L-Arginine + H+ => CO2 + Agmatine | cytosol_0 | 4.1.1.19 | (fig|216592.3.peg.4654) or (fig|216592.3.peg.3279) | -
rxn00858_c0: Agmatine amidinohydrolase | H2O + Agmatine => Urea + Putrescine | cytosol_0 | 3.5.3.11 | fig|216592.3.peg.3278 | -
rxn00601_c0: succinyl-CoA:L-arginine N2-succinyltransferase | L-Arginine + Succinyl-CoA => CoA + H+ + N2-Succinyl-L-arginine | cytosol_0 | 2.3.1.109 | fig|216592.3.peg.1987 | -
rxn02927_c0: N2-succinyl-L-arginine iminohydrolase (decarboxylating) | 2 H2O + 2 H+ + N2-Succinyl-L-arginine => CO2 + 2 NH3 + N2-Succinyl-L-ornithine | cytosol_0 | 2.6.1.69, 3.5.3.23 | fig|216592.3.peg.1985 | -
rxn05012_c0: carbamoyl-phosphate:N2-acetyl-L-ornithine carbamoyltransferase | Carbamoylphosphate + N-Acetylornithine => Phosphate + H+ + N-Acetyl-L-citrulline | cytosol_0 | 2.1.3.9 | (fig|216592.3.peg.3276) or (fig|216592.3.peg.2787) | -
rxn02359_c0: trans 4 Hydroxy L proline acceptor oxidoreductase | FAD + trans-4-Hydroxy-L-proline <=> FADH2 + 3-Hydroxy-L-1-pyrroline-5-carboxylate | cytosol_0 | 1.5.-.- | fig|216592.3.peg.1127 | -
rxn05126_c0: rxn05126 | H2O + NAD + gamma-glutamyl-gamma-butyraldehyde => NADH + 2 H+ + gamma-Glutamyl-GABA | cytosol_0 | 1.2.1.- | (fig|216592.3.peg.1480) or (fig|216592.3.peg.3844) | -
rxn00002_c0: Urea-1-carboxylate amidohydrolase | H2O + 3 H+ + Allophanate => 2 CO2 + 2 NH3 | cytosol_0 | 3.5.1.54 | (fig|216592.3.peg.763) and (fig|216592.3.peg.762) | -

Genes: fig|216592.3.peg.1988, fig|216592.3.peg.319, fig|216592.3.peg.3541, fig|216592.3.peg.3148, fig|216592.3.peg.1454, fig|216592.3.peg.3308, fig|216592.3.peg.3168, fig|216592.3.peg.473, fig|216592.3.peg.1480, fig|216592.3.peg.3844, fig|216592.3.peg.1127, fig|216592.3.peg.3761, fig|216592.3.peg.250, fig|216592.3.peg.3499, fig|216592.3.peg.4654, fig|216592.3.peg.3279, fig|216592.3.peg.394, fig|216592.3.peg.1987, fig|216592.3.peg.4497, fig|216592.3.peg.440, fig|216592.3.peg.3276, fig|216592.3.peg.2787, fig|216592.3.peg.1986, fig|216592.3.peg.4495, fig|216592.3.peg.549, fig|216592.3.peg.1714, fig|216592.3.peg.3278, fig|216592.3.peg.9, fig|216592.3.peg.943, fig|216592.3.peg.2786, fig|216592.3.peg.4485, fig|216592.3.peg.1984, fig|216592.3.peg.1632, fig|216592.3.peg.1605, fig|216592.3.peg.1985, fig|216592.3.peg.320, fig|216592.3.peg.4496, fig|216592.3.peg.763, fig|216592.3.peg.762, fig|216592.3.peg.4917